One subsystem of LPL_RA1 (Devlin-Moyer/macaw), a genome-scale metabolic model of Lactiplantibacillus plantarum WCFS1: 8 reactions and 15 genes.

1. acetaldehyde:NAD+ oxidoreductase (CoA-acetylating), EC 1.2.1.10
   NAD+ + CoA + Acetaldehyde <=> NADH + Acetyl-CoA + H+  (system)
   Genes: lp_3662 or lp_0329

2. L-Phenylalanine:2-oxoglutarate aminotransferase, EC 2.6.1.1, 2.6.1.5, 2.6.1.9, 2.6.1.57
   2-Oxoglutarate + L-Phenylalanine <=> L-Glutamate + Phenylpyruvate  (system)
   Genes: lp_1739 or lp_1410 or lp_2551

3. N-Benzoylglycine amidohydrolase, EC 3.5.1.32
   H2O + Hippurate => Glycine + Benzoate  (system)
   Genes: lp_1664 or lp_3044

4. Phenylethylalcohol:NAD+ oxidoreductase, EC 1.1.1.90
   NAD+ + Phenylethyl alcohol <=> NADH + H+ + Phenylacetaldehyde  (system)
   Genes: lp_3054

5. Phenylacetaldehyde:NAD+ oxidoreductase, EC 1.2.1.5, 1.2.1.39
   H2O + NAD+ + Phenylacetaldehyde <=> NADH + H+ + Phenylacetic acid  (system)
   Genes: lp_0047

6. Aldehyde:NADP+ oxidoreductase, EC 1.2.1.5
   H2O + NADP+ + Phenylacetaldehyde <=> NADPH + H+ + Phenylacetic acid  (system)
   Genes: lp_0047

7. 3-phenylpropanoate,NADH:oxygen oxidoreductase (2,3-hydroxylating), EC 1.14.12.19
   NADH + Oxygen + H+ + Phenylpropanoate <=> NAD+ + cis-3-(Carboxy-ethyl)-3,5-cyclo-hexadiene-1,2-diol  (system)
   Genes: lp_1925 or lp_3572 or lp_2544 or lp_1941 or lp_0760 or lp_1445

8. trans-cinnamate,NADH:oxygen oxidoreductase (2,3-hydroxylating), EC 1.14.12.19
   NADH + Oxygen + H+ + trans-Cinnamate <=> NAD+ + cis-3-(3-Carboxyethenyl)-3,5-cyclohexadiene-1,2-diol  (system)
   Genes: lp_1925 or lp_3572 or lp_2544 or lp_1941 or lp_0760 or lp_1445

Genes: lp_3662, lp_0329, lp_1739, lp_1410, lp_2551, lp_1664, lp_3044, lp_0047, lp_3054, lp_1925, lp_3572, lp_2544, lp_1941, lp_0760, lp_1445

Subsystem: Phenylalanine metabolism